AGORA2 Enterococcus faecium E1258: Pyrimidine catabolism
Organism: Enterococcus faecium E1258
7 reactions and 6 genes.

1. DCMP Deaminase (DCMPDA), EC 3.5.4.12
   dCMP + Water + proton <=> dUMP + Ammonium  (cytosol)
   Genes: OGW_RS11300
   Rhea 22927; KEGG R01663; MetaNetX MNXR97185

2. Deoxycytidine Deaminase (DCYTD), EC 3.5.4.5
   Deoxycytidine + Water + proton => Deoxyuridine + Ammonium  (cytosol)
   Genes: OGW_RS14500
   Rhea 13436; KEGG R02485; MetaNetX MNXR97207

3. NAD dependent dihydoorotic acid dehydrogenase (DHORDnad)
   (S)-dihydroorotate + Nicotinamide adenine dinucleotide => proton + Nicotinamide adenine dinucleotide - reduced + Orotate  (cytosol)
   Genes: 1138892.3.970_11.peg or 1138892.3.971_10.peg

4. DUTP Diphosphatase (DUTPDP), EC 3.6.1.-, 3.6.1.23, 3.6.1.9
   dUTP + Water => dUMP + proton + Diphosphate  (cytosol)
   Genes: OGW_RS17870
   Rhea 10251; KEGG R02100; MetaNetX MNXR97822

5. Cytidine Deaminase (CYTD), EC 3.5.4.5
   Cytidine + Water + proton => Ammonium + Uridine  (cytosol)
   Genes: OGW_RS14500
   Rhea 16072; KEGG R01878; MetaNetX MNXR97039

6. Pyrimidine-Nucleoside Phosphorylase (Uracil) (PYNP2r), EC 2.4.2.2, 2.4.2.3
   hydrogenphosphate + Uridine <=> alpha-D-Ribose 1-phosphate + uracil  (cytosol)
   Genes: OGW_RS14510
   Rhea 24391; KEGG R01876; MetaNetX MNXR103377

7. pyrimidine nucleoside phosphorylase cytosine (PYNP1r), EC 2.4.2.2
   cytosine + alpha-D-Ribose 1-phosphate <=> Cytidine + hydrogenphosphate  (cytosol)
   Genes: OGW_RS14510
   MetaNetX MNXR4547